ul2_transposed_filled_constrained (YahyaFarooqi/AntiGEM): Alternate Carbon Metabolism
Organism: Bacillus subtilis subsp. subtilis str. 168
6 reactions and 5 genes.
The model file names no subsystems; reactions are grouped by the subsystem or pathway that their identifiers have in BiGG, VMH, KEGG or MetaCyc, so a group may be only a fragment of its pathway.

- ATP + Glycerol => ADP + Glycerol 3-phosphate + H+ in the cytosol. Glycerol kinase (EC 2.7.1.30), encoded by glpK.
- Acetaldehyde + Glyceraldehyde 3-phosphate => 2-Deoxy-D-ribose 5-phosphate in the cytosol. Deoxyribose-phosphate aldolase (EC 4.1.2.4), encoded by deoC.
- 2-Deoxy-D-ribose 5-phosphate => 2-Deoxy-D-ribose 1-phosphate in the cytosol. Phosphopentomutase 2 (deoxyribose) (EC 5.4.2.7), encoded by deoB.
- Alpha-D-Ribose 5-phosphate => Alpha-D-Ribose 1-phosphate in the cytosol. Phosphopentomutase (EC 5.4.2.7, 5.4.2.2), encoded by deoB.
- ATP + D-Fructose 1-phosphate => ADP + D-Fructose 1,6-bisphosphate + H+ in the cytosol. Fructose-1-phosphate kinase (EC 2.7.1.56), encoded by fruK. Closed in the default model.
- D-Glucose 6-phosphate => D-Glucose 1-phosphate in the cytosol. Phosphoglucomutase (EC 5.4.2.2, 5.4.2.8, 5.4.2.5), encoded by glmM.

Genes: glpK, deoC, deoB, fruK, glmM